SRR9206015.asm1 (Gibbons-Lab/2021_microbiome_course_data): Riboflavin metabolism
Organism: an organism or community that the file does not name
3 reactions and 4 genes.
The model file names no subsystems; reactions are grouped by the subsystem or pathway that their identifiers have in BiGG, VMH, KEGG or MetaCyc, so a group may be only a fragment of its pathway.

1. Acid phosphatase (FMN) (ACP1_FMN), EC 3.1.3.102, 3.1.3.2
   FMN C17H19N4O9P + H2O -> Phosphate + Riboflavin C17H20N4O6  (cytosol)
   Genes: k141_3221_57 or k141_3309_75

2. GTP cyclohydrolase II (GTPCII)
   GTP + 3 H2O -> 2 5 Diamino 6 hydroxy 4 5 phosphoribosylamino pyrimidine + Formate + 2 H+ + Diphosphate  (cytosol)
   Genes: k141_2135_10

3. Diaminohydroxyphosphoribosylaminopyrimidine deaminase (DHPPDA)
   2 5 Diamino 6 hydroxy 4 5 phosphoribosylamino pyrimidine + H2O + H+ -> 5-Amino-6-(5'-phosphoribosylamino)uracil + Ammonium  (cytosol)
   Genes: k141_3206_167

Genes: k141_3221_57, k141_3309_75, k141_3206_167, k141_2135_10